Naphthalene degradation in Roseobacter litoralis (strain ATCC 49566 / DSM 6996 / JCM 21268 / NBRC 15278 / OCh 149)
Subsystem of Path2Models BMID000000141120, a genome-scale metabolic model of Roseobacter litoralis (strain ATCC 49566 / DSM 6996 / JCM 21268 / NBRC 15278 / OCh 149). It holds 3 reactions and 3 genes.
The model assigns no subsystems; reactions are grouped by the KEGG pathway of their KEGG reaction, so a group may be only a fragment of its pathway. Arrows are two-way because the pipeline did not curate directions.

1. 1-hydroxymethylnaphthalene:NAD+ oxidoreductase, EC 1.1.1.1
   H(+) + NADH(2-) + 1-naphthaldehyde <=> (1-naphthyl)methanol + NAD(+)  (intracellular)
   Genes: RLO149_c006390 or RLO149_c037730
   KEGG R06917

2. (2-naphthyl)methanol:NAD+ oxidoreductase, EC 1.1.1.1, 1.1.1.90
   H(+) + NADH(2-) + 2-naphthaldehyde <=> (2-naphthyl)methanol + NAD(+)  (intracellular)
   Genes: RLO149_c006390 or RLO149_c037730
   KEGG R06927

3. 2-hydroxy-2H-chromene-2-carboxylate---(3E)-4-(2-hydroxyphenyl)-2-oxobut-3-enoate isomerase, EC 5.99.1.4
   2-hydroxychromene-2-carboxylate <=> (3E)-4-(2-hydroxyphenyl)-2-oxobut-3-enoate  (intracellular)
   Genes: MetaCyc_GJEH_2713_MONOMER
   KEGG R05137

Genes: RLO149_c006390, RLO149_c037730, MetaCyc_GJEH_2713_MONOMER